De Novo Triacylglycerol Biosynthesis TG(10:0/i-14:0/13:0) (SMP0032121, PW033020)

Organism: Homo sapiens
Category: Metabolic

Description
A triglyceride (TG, triacylglycerol, TAG, or triacylglyceride) is an ester derived from glycerol and three fatty acids. Triglycerides are the main constituents of body fat in humans and other animals, as well as vegetable fat. They are also present in the blood to enable the bidirectional transference of adipose fat and blood glucose from the liver, and are a major component of human skin oils. (Wikipedia) De novo biosynthesis of triglycerides is also known as the phosphatidic acid pathway, and it is mainly associated with the liver and adipose tissue. All membrane-localized enzymes are coloured dark green in the image. First, dihydroxyacetone phosphate (or glycerone phosphate) from glycolysis is used by the cytosolic enzyme glycerol-3-phosphate dehydrogenase [NAD(+)] to synthesize sn-glycerol 3-phosphate. Second, the mitochondrial outer membrane enzyme glycerol-3-phosphate acyltransferase esterifies an acyl-group to the sn-1 position of sn-glycerol 3-phosphate to form 1-acyl-sn-glycerol 3-phosphate (lysophosphatidic acid or LPA). The next three steps are localized to the endoplasmic reticulum membrane. The enzyme 1-acyl-sn-glycerol-3-phosphate acyltransferase converts LPA into phosphatidic acid (1,2-diacyl-sn-glycerol 3-phosphate) by esterifying an acyl-group to the sn-2 position of the glycerol backbone. Next, magnesium-dependent phosphatidate phosphatase catalyzes the conversion of phosphatidic acid into diacylglycerol. Last, the enzyme diacylglycerol O-acyltransferase synthesizes triacylglycerol from diacylglycerol and a fatty acyl-CoA.

Reactions and transport
1. NADH + Dihydroxyacetone phosphate + Hydrogen Ion => NAD + Glycerol 3-phosphate; enzyme: Glycerol-3-phosphate dehydrogenase [NAD(+)], cytoplasmic (GPD1)
2. Decanoyl-CoA + Glycerol 3-phosphate => Coenzyme A + LPA(10:0/0:0); enzyme: Glycerol-3-phosphate acyltransferase 1, mitochondrial (GPAM)
3. LPA(10:0/0:0) + Isotetradecanoyl-CoA => Coenzyme A + PA(10:0/i-14:0); enzyme: 1-acyl-sn-glycerol-3-phosphate acyltransferase alpha (AGPAT1)
4. Water + PA(10:0/i-14:0) => DG(10:0/i-14:0/0:0) + Phosphate; enzyme: Phosphatidate phosphatase LPIN1 (LPIN1)
5. DG(10:0/i-14:0/0:0) + Tridecanoyl-CoA => Coenzyme A + TG(10:0/i-14:0/13:0); enzyme: Diacylglycerol O-acyltransferase 1 (DGAT1)

Linked pathways
Glycolysis via Dihydroxyacetone phosphate

Proteins
Glycerol-3-phosphate acyltransferase 1, mitochondrial (GPAM, Q9HCL2); Glycerol-3-phosphate dehydrogenase [NAD(+)], cytoplasmic (GPD1, P21695); 1-acyl-sn-glycerol-3-phosphate acyltransferase alpha (AGPAT1, Q99943); Diacylglycerol O-acyltransferase 1 (DGAT1, O75907); Phosphatidate phosphatase LPIN1 (LPIN1, Q14693)

Metabolites
Coenzyme A; DG(10:0/i-14:0/0:0); Decanoyl-CoA; Dihydroxyacetone phosphate; Glycerol 3-phosphate; Hydrogen Ion; Isotetradecanoyl-CoA; LPA(10:0/0:0); NAD; NADH; PA(10:0/i-14:0); Phosphate; TG(10:0/i-14:0/13:0); Tridecanoyl-CoA; Water

References
PMID 18238778, PMID 21873652, PMID 16214399, PMID 8944226, PMID 24549054, PMID 7772607, PMID 14702039, PMID 17974005